One subsystem of GintestinalisAssemblageEP15 (maureencarey/paradigm), a genome-scale metabolic model of an organism or community that the file does not name: 6 reactions and 3 genes.
The model file names no subsystems; reactions are grouped by the subsystem or pathway that their identifiers have in BiGG, VMH, KEGG or MetaCyc, so a group may be only a fragment of its pathway.

reaction | equation | compartment | EC | gene rule | PMID
Rubredoxin oxygen reductase | 4 H+ + O2 + 4 Rubredoxin reduced -> 2 H2O + 4 Rubredoxin oxidized | cytosol | - | GLP15_4022-t26_1-p1 | -
ATP synthase (10 protons for three ATP) | 3 ADP [cytosol] + 10 H+ [extracellular space] + 3 Phosphate [cytosol] -> 3 ATP [cytosol] + 3 H2O [cytosol] + 7 H+ [cytosol] | several | - | GLP15_3421-t26_1-p1 | -
NADH dehydrogenase | 3 H+ [cytosol] + NADH [cytosol] + Ubiquinone [cytosol] -> 2 H+ [extracellular space] + NAD+ [cytosol] + Ubiquinol [cytosol] | several | - | GLP15_1240-t26_1-p1 | -
Ferredoxin NADPH linked hydrogenase | Ferredoxin (oxidized form 4:2) + 2 Hydrogen + NADP+ -> Ferredoxin (reduced form 4:2) + 3 H+ + NADPH | cytosol | - | GLP15_1240-t26_1-p1 | -
Ferredoxin NADH linked hydrogenase | Ferredoxin (reduced form 4:2) + 3 H+ + NADH -> Ferredoxin (oxidized form 4:2) + 2 Hydrogen + NAD+ | cytosol | - | GLP15_1240-t26_1-p1 | -
Official Name Ferredoxin hydrogenase | Ferredoxin (reduced form 4:2) + 2 H+ -> Ferredoxin (oxidized form 4:2) + Hydrogen | cytosol | - | GLP15_1240-t26_1-p1 | -

Genes: GLP15_1240-t26_1-p1, GLP15_4022-t26_1-p1, GLP15_3421-t26_1-p1

Subsystem: Energy Metabolism